Purine metabolism in Proteus mirabilis HI4320
Subsystem of 529507.6 (emmamglass/ProbioticsAndWomensHealth), a genome-scale metabolic model of Proteus mirabilis HI4320. It holds 84 reactions and 108 genes.
The model file names no subsystems; reactions are grouped by the subsystem or pathway that their identifiers have in BiGG, VMH, KEGG or MetaCyc, so a group may be only a fragment of its pathway.
Gene identifiers with a prefix, such as pmr:PMI1405, appear to be sequence matches in KEGG and can belong to other species.

reaction | equation | compartment | EC | gene rule | PMID
rxn35442_c: GTP:pyruvate 2-O-phosphotransferase | GDP + Phosphoenolpyruvate + H+ <=> Pyruvate + GTP | cytosol | 2.7.1.40 | pmr:PMI1405 or pmr:PMI2409 or pmr:PMI1155 | -
rxn35430_c: dATP:pyruvate O2-phosphotransferase | Phosphoenolpyruvate + H+ + dGDP <=> Pyruvate + dGTP | cytosol | 2.7.1.40 | pmr:PMI1405 or pmr:PMI2409 or pmr:PMI1155 | -
rxn35439_c: dATP:pyruvate 2-O-phosphotransferase | Phosphoenolpyruvate + H+ + dADP <=> Pyruvate + dATP | cytosol | 2.7.1.40 | pmr:PMI1405 or pmr:PMI2409 or pmr:PMI1155 | -
rxn31847_c: Dadp Phosphotransferase | ATP + dADP <=> ADP + dATP | cytosol | 2.7.4.6 | pmr:PMI1849 | -
rxn33383_c: Dgdp Phosphotransferase | ATP + dGDP <=> ADP + dGTP | cytosol | 2.7.4.6 | pmr:PMI1849 | -
rxn01352_c: dGTP triphosphohydrolase | H2O + dGTP <=> Deoxyguanosine + H+ + Triphosphate | cytosol | 3.1.5.1 | pmr:PMI0215 or pmr:PMI3501 | -
rxn32974_c: 2'-Deoxyguanosine 5'-triphosphate diphosphohydrolase | H2O + dGTP => PPi + 2 H+ + dGMP | cytosol | 3.6.1.-, 3.6.1.19 | pbq:C3V37_07720 or pmr:PMI0333 or cst:CLOST_0588 | -
rxn32939_c: Dgmp Phosphotransferase | dGMP + ATP + H+ <=> ADP + dGDP | cytosol | 2.7.4.12, 2.7.4.8 | pmr:PMI2862 | -
rxn30429_c: 2'-Deoxyguanosine 5'-diphosphate:oxidized-thioredoxin | GDP + trdrd <=> H2O + dGDP + trdox | cytosol | 1.17.4.1 | jpo:G7058_09485 or pmr:PMI1734 or pmr:PMI0413 or mthn:4412656_03530 or pmr:PMI0414 or pmr:PMI1735 or oat:OAN307_c37770 | -
rxn30428_c: 2'-Deoxyadenosine 5'-diphosphate:oxidized-thioredoxin | ADP + trdrd <=> H2O + dADP + trdox | cytosol | 1.17.4.1 | jpo:G7058_09485 or pmr:PMI1734 or pmr:PMI0413 or mthn:4412656_03530 or pmr:PMI0414 or pmr:PMI1735 or oat:OAN307_c37770 | -
rxn32473_c: Atp:Damp Phosphotransferase | dAMP + ATP + H+ <=> ADP + dADP | cytosol | 2.7.4.11, 2.7.4.3 | pmr:PMI2184 | -
rxn32378_c: 2'-Deoxyguanosine 5'-monophosphate phosphohydrolase | H2O + dGMP => Phosphate + Deoxyguanosine | cytosol | 3.1.3.5 | pmr:PMI1766 or pmr:PMI2177 or pmr:PMI2239 or pmr:PMI0047 | -
rxn33573_c: ATP:IDP phosphotransferase | ATP + IDP <=> ADP + ITP | cytosol | 2.7.4.6 | pmr:PMI1849 | -
rxn32148_c: Inosine 5'-triphosphate pyrophosphohydrolase | H2O + ITP => IMP + PPi + 2 H+ | cytosol | 3.6.1.-, 3.6.1.19, 3.6.1.8 | pmr:PMI0218 or pbq:C3V37_07720 or pmr:PMI0333 or cst:CLOST_0588 | -
rxn27944_c: IMP dehydrogenase | H2O + NAD + IMP <=> XMP + NADH + H+ | cytosol | 1.1.1.205 | pmr:PMI1546 or cag:Cagg_3391 | -
rxn27919_c: Gmp Synthetase | ATP + NH3 + XMP => PPi + AMP + 3 H+ + GMP | cytosol | 6.3.4.1, 6.3.5.2 | pmr:PMI1545 | -
rxn32176_c: Guanylate Kinase | ATP + H+ + GMP <=> ADP + GDP | cytosol | 2.7.4.8 | pmr:PMI2862 | -
rxn19878_c: ATP:guanosine 5'-phosphotransferase | ATP + Guanosine <=> ADP + H+ + GMP | cytosol | 2.7.1.73 | pmr:PMI2181 | -
rxn30908_c: 5'-AMP nucleotidase | H2O + GMP <=> Phosphate + Guanosine | cytosol | 3.1.3.5 | pmr:PMI2177 or pmr:PMI2239 or pmr:PMI0047 | -
rxn38134_c: GMP synthase | H2O + ATP + L-Glutamine + XMP => PPi + AMP + L-Glutamate + 3 H+ + GMP | cytosol | 6.3.5.2 | pmr:PMI1545 | -
rxn33762_c: Xanthosine 5'-Phosphate Phosphohydrolase | H2O + XMP => Phosphate + Xanthosine | cytosol | 3.1.3.5 | pmr:PMI2177 or pmr:PMI2239 or pmr:PMI0047 | -
rxn32633_c: Inosine Kinase | Inosine + ATP <=> ADP + H+ + IMP | cytosol | 2.7.1.73 | pmr:PMI2181 | -
rxn27686_c: ADENYLOSUCCINATE-SYNTHASE-RXN | GTP + L-Aspartate + IMP => Phosphate + GDP + 2 H+ + Adenylosuccinate | cytosol | 6.3.4.4 | pmib:BB2000_3409 | -
rxn27708_c: 6-N-(1,2-dicarboxyethyl)AMP AMP-lyase | Adenylosuccinate <=> AMP + Fumarate | cytosol | 4.3.2.2 | psts:E05_36400 or pmr:PMI2981 or cje:Cj1394 or pmr:PMI0886 | -
rxn35698_c: 6-N-(1,2-Dicarboxyethyl)Amp Amp-Lyase | SAICAR <=> AICAR + Fumarate | cytosol | 4.3.2.2 | psts:E05_36400 or pmr:PMI2981 or cje:Cj1394 or pmr:PMI0886 | -
rxn27692_c: 10-Formyltetrahydrofolate:5'-phosphoribosyl-5-amino-4- | 10-Formyltetrahydrofolate + AICAR <=> FAICAR + Tetrahydrofolate | cytosol | 2.1.2.3 | pmr:PMI2768 | -
rxn32750_c: Phosphoribosylglycinamide Formyltransferase | 10-Formyltetrahydrofolate + GAR <=> H+ + Tetrahydrofolate + N-Formyl-GAR | cytosol | 2.1.2.2 | pmr:PMI2187 or pmr:PMI1576 | -
rxn32174_c: Phosphoribosylformylglycinamidine Synthase | H2O + ATP + L-Glutamine + N-Formyl-GAR => ADP + Phosphate + L-Glutamate + H+ + 5'-Phosphoribosylformylglycinamidine | cytosol | 6.3.5.3 | pmr:PMI1875 | -
rxn32851_c: Phosphoribosylformylglycinamidine Cyclo-Ligase | 5'-Phosphoribosylformylglycinamidine + ATP <=> AIR + ADP + Phosphate + H+ | cytosol | 6.3.3.1 | pmr:PMI1575 | -
rxn05114_c: 5-Amino-1-(5-Phospho-D-Ribosyl)Imidazole:Carbon-Dioxide Ligase (Adp-Forming) | ATP + H2CO3 + AIR => 5-phosphoribosyl-5-carboxyaminoimidazole + ADP + Phosphate + 2 H+ | cytosol | 6.3.4.18 | pmr:PMI2162 | -
rxn30710_c: IMP 1,2-hydrolase (decyclizing) | FAICAR => H2O + IMP | cytosol | 2.1.2.3, 3.5.4.10 | pmr:PMI2768 | -
rxn30907_c: 5'-AMP nucleotidase | H2O + IMP <=> Phosphate + Inosine | cytosol | 3.1.3.5, 3.1.3.99 | pmr:PMI2177 or pmr:PMI2239 or pmr:PMI0047 | -
rxn31942_c: Adenosine Deaminase | H2O + H+ + Adenosine <=> NH3 + Inosine | cytosol | 3.5.4.4 | pmr:PMI1300 | -
rxn14393_c: ATP:ADP phosphatransferase | => | several | - | pmr:PMI1849 | - Closed in the default model.
rxn33024_c: Gdp Phosphotransferase | ATP + GDP <=> ADP + GTP | cytosol | 2.7.4.6 | pmr:PMI1849 | -
rxn02517_c: Atp:Didp Phosphotransferase | dIDP + ATP <=> dITP + ADP | cytosol | 2.7.4.6 | pmr:PMI1849 | -
rxn02518_c: 2'-Deoxyinosine-5'-triphosphate pyrophosphohydrolase | H2O + dITP => dIMP + PPi + 2 H+ | cytosol | 3.6.1.-, 3.6.1.19 | pbq:C3V37_07720 or pmr:PMI0333 or cst:CLOST_0588 | -
rxn38233_c: 3.6.4.9-RXN | H2O + ATP => ADP + Phosphate + H+ | cytosol | 3.6.1.15, 3.6.1.3, 3.6.1.5 | pmr:PMI0218 or gps:C427_1952 or pmib:BB2000_2134 or pvl:AOB99_12125 or pmr:PMI2173 or cbk:CLL_A3311 or saci:Sinac_7086 or rub:GBA63_18945 | -
rxn33568_c: GTP diphosphohydrolase (diphosphate-forming) | H2O + GTP => GMP + PPi + 2 H+ | cytosol | 3.6.1.19, 3.6.1.8 | pmr:PMI0218 or pbq:C3V37_07720 or pmr:PMI0333 or cst:CLOST_0588 | -
rxn33891_c: ATP Pyrophosphatase | H2O + ATP => PPi + AMP + 2 H+ | cytosol | 3.6.1.8 | pmr:PMI0218 | -
rxn35429_c: Adenylate Cyclase, Nucleus | ATP => cAMP + PPi + H+ | cytosol | 4.6.1.1 | alm:AO498_03200 or lep:Lepto7376_1083 or oxy:HCG48_24790 or arp:NIES39_E02730 or fre:Franean1_6440 or bof:FQV39_14950 or msa:Mycsm_05708 or emx:FKV68_21460 or lfs:HFV01_24045 or pmr:PMI3333 or len:LEP3755_10520 or oxy:HCG48_15465 or ter:Tery_3412 or tpx:Turpa_1984 or mvq:MYVA_0968 or lbo:LBWT_16550 or pmr:PMI1004 | -
rxn35432_c: Adenosine 3',5'-Phosphate 5'-Nucleotidohydrolase, Nucleus | H2O + cAMP => AMP + H+ | cytosol | 3.1.4.17, 3.1.4.53 | pmr:PMI2347 or eio:H9L01_08020 or fsy:FsymDg_3445 | -
rxn35443_c: Guanylate Cyclase, Nucleus | GTP => cGMP + PPi + H+ | cytosol | 4.6.1.1, 4.6.1.2 | alm:AO498_03200 or lep:Lepto7376_1083 or oxy:HCG48_24790 or arp:NIES39_E02730 or fre:Franean1_6440 or bof:FQV39_14950 or msa:Mycsm_05708 or emx:FKV68_21460 or lfs:HFV01_24045 or pmr:PMI3333 or len:LEP3755_10520 or oxy:HCG48_15465 or ter:Tery_3412 or tpx:Turpa_1984 or mvq:MYVA_0968 or lbo:LBWT_16550 or pmr:PMI1004 | -
rxn15018_c: Amp Phosphoribohydrolase | H2O + AMP <=> alpha-D-Ribose 5-phosphate + Adenine | cytosol | 3.2.2.4 | pmr:PMI2297 or pmr:PMI1220 | -
rxn00926_c: Adenine aminohydrolase | Adenine + H2O + H+ <=> HYXN + NH3 | cytosol | 3.5.4.2 | acin:CBP34_04590 | -
rxn01358_c: Inosine:Phosphate Alpha-D-Ribosyltransferase | HYXN + Ribose 1-phosphate => Phosphate + Inosine | cytosol | 2.4.2.1, 2.4.2.15 | pmr:PMI2413 or apv:Apar_0977 | -
rxn01985_c: Deoxyinosine:orthophosphate ribosyltransferase | HYXN + deoxyribose-1-phosphate => Deoxyinosine + Phosphate | cytosol | 2.4.2.1, 2.4.2.4 | pmr:PMI2413 or apv:Apar_0977 | -
rxn32204_c: Deoxyadenosine Aminohydrolase | H2O + H+ + Deoxyadenosine <=> NH3 + Deoxyinosine | cytosol | 3.5.4.4 | pmr:PMI1300 | -
rxn32969_c: Hypoxanthine Phosphoribosyltransferase | PRPP + HYXN => PPi + H+ + IMP | cytosol | 2.4.2.8 | pmr:PMI0160 | -
rxn30188_c: Purine Nucleoside Phosphorylase | Phosphate + Adenosine <=> Adenine + Ribose 1-phosphate | cytosol | 2.4.2.1 | pmr:PMI2413 or apv:Apar_0977 | -
rxn01859_c: Deoxyadenosine:orthophosphate ribosyltransferase | Adenine + deoxyribose-1-phosphate => Deoxyadenosine + Phosphate | cytosol | 2.4.2.1 | pmr:PMI2413 or apv:Apar_0977 | -
rxn38024_c: ADENPRIBOSYLTRAN-RXN | PRPP + Adenine => PPi + AMP + H+ | cytosol | 2.4.2.7, 2.4.2.8 | pmr:PMI0160 or pmib:BB2000_0302 or syf:Synpcc7942_2454 | -
rxn33382_c: Xanthosine:Orthophosphate Ribosyltransferase | XAN + Ribose 1-phosphate => Xanthosine + Phosphate | cytosol | 2.4.2.-, 2.4.2.1 | pmr:PMI2413 or apv:Apar_0977 | -
rxn30189_c: Purine Nucleoside Phosphorylase | Guanine + Ribose 1-phosphate => Phosphate + Guanosine | cytosol | 2.4.2.1, 2.4.2.15 | pmr:PMI2413 or apv:Apar_0977 | -
rxn33490_c: Sulfate Adenylyltransferase | APS + PPi => Sulfate + ATP | cytosol | 2.7.7.4 | gao:A2G06_08380 or mno:Mnod_1799 or pmr:PMI2245 or bra:BRADO1063 or sno:Snov_3279 or bju:BJ6T_83700 or brk:CWS35_01960 or alus:STSP2_00020 or art:Arth_3122 or mtea:DK419_27425 or pmr:PMI2246 | -
rxn37674_c: ATP:carbamate phosphotransferase | ADP + 2 H+ + Carbamoylphosphate => ATP + CO2 + NH3 | cytosol | 2.7.2.2 | carc:NY10_818 or pmr:PMI2199 | -
rxn28560_c: Adp-Ribose Pyrophosphatase | ADPribose + H2O => AMP + 2 H+ + ribose-5-phosphate | cytosol | 3.6.1.-, 3.6.1.13, 3.6.1.21 | pmr:PMI3019 or pmr:PMI2348 | -
rxn16356_c: Urate,Nadh:Oxygen Oxidoreductase (5-Hydroxyisourate Forming) | Urate + NADH + O2 + H+ => 5-Hydroxyisourate + H2O + NAD | cytosol | 1.14.13.113 | kgy:EHF36_08190 | -
rxn27685_c: Adenylokinase | ATP + AMP + H+ <=> 2 ADP | cytosol | 2.7.4.3 | pmr:PMI2184 | -
rxn33365_c: Xmp:Pyrophosphate Phosphoribosyltransferase | XAN + PRPP => PPi + H+ + XMP | cytosol | 2.4.2.22, 2.4.2.8 | pmr:PMI0366 or pmr:PMI0160 | -
rxn32386_c: Diphosphate 5-Phospho-Alpha-D-Ribosyltransferase | PRPP + Guanine => PPi + H+ + GMP | cytosol | 2.4.2.22, 2.4.2.7, 2.4.2.8 | pmr:PMI0366 or pmr:PMI0160 or pmib:BB2000_0302 or syf:Synpcc7942_2454 | -
rxn19339_c: 2',3'-Cyclic GMP 3'-nucleotidohydrolase | 2',3'-Cyclic GMP + H2O <=> Gp + H+ | cytosol | 3.1.4.16 | pmr:PMI0045 | -
rxn17765_c: 3'-nucleotidase (GMP) | H2O + Gp => Guanosine + Phosphate | cytosol | 3.1.3.6 | pmr:PMI0045 | -
rxn19338_c: 2',3'-Cyclic AMP 3'-nucleotidohydrolase | 2',3'-Cyclic AMP + H2O <=> 3'-AMP + H+ | cytosol | 3.1.4.16 | pmr:PMI0045 | -
rxn17763_c: 3'-Adenosine monophosphate phosphohydrolase | H2O + 3'-AMP => Adenosine + Phosphate | cytosol | 3.1.3.6 | pmr:PMI0045 | -
rxn01446_c: Deoxyguanosine:orthophosphate ribosyltransferase | Guanine + deoxyribose-1-phosphate => Deoxyguanosine + Phosphate | cytosol | 2.4.2.1, 2.4.2.4 | pmr:PMI2413 or apv:Apar_0977 | -
rxn33193_c: Gtp Diphosphokinase | ATP + GTP <=> AMP + 2 H+ + Guanosine 5'-triphosphate,3'-diphosphate | cytosol | 2.7.6.5 | pmr:PMI2864 or pmr:PMI0217 | -
rxn33412_c: Guanosine-5'-Triphosphate,3'-Diphosphate Pyrophosphatase | Guanosine 5'-triphosphate,3'-diphosphate + H2O => Guanosine 3',5'-bis(diphosphate) + Phosphate + H+ | cytosol | 3.6.1.11, 3.6.1.40 | pmr:PMI1579 or cthi:THC_1650 or pmr:PMI3311 or tav:G4V39_10830 or tid:Thein_0147 | -
rxn33062_c: Guanosine-3',5'-bis(diphosphate) 3'-pyrophosphohydrolase | H2O + Guanosine 3',5'-bis(diphosphate) => PPi + GDP | cytosol | 3.1.7.2 | pmr:PMI2864 | -
rxn33474_c: 2'-Deoxyadenosine 5'-monophosphate phosphohydrolase | H2O + dAMP => Phosphate + Deoxyadenosine | cytosol | 3.1.3.5 | pmr:PMI1766 or pmr:PMI2177 or pmr:PMI2239 or pmr:PMI0047 | -
rxn05115_c: 5-carboxyamino-1-(5-phospho-D-ribosyl)imidazole carboxymutase | 5'-Phosphoribosyl-4-carboxy-5-aminoimidazole => 5-phosphoribosyl-5-carboxyaminoimidazole + H+ | cytosol | 5.4.99.18 | pmr:PMI2161 | -
rxn27688_c: Adenylylsulfate Kinase | ATP + APS <=> ADP + 3-phosphoadenylylsulfate + H+ | cytosol | 2.7.1.25 | bra:BRADO1063 or pmr:PMI2244 or sno:Snov_3279 or bju:BJ6T_83700 or brk:CWS35_01960 or alus:STSP2_00020 | -
rxn37546_c: Phosphoribosylaminoimidazole-Succinocarboxamide Synthetase | ATP + L-Aspartate + 5'-Phosphoribosyl-4-carboxy-5-aminoimidazole => ADP + Phosphate + 2 H+ + SAICAR | cytosol | 6.3.2.6 | pmr:PMI1562 | -
rxn03039_c: 1-(5'-Phosphoribosyl)-5-Amino-4-Imidazolecarboxamide:Pyrophosphate Phosphoribosyltransferase | 5-Amino-4-imidazolecarboxyamide + PRPP => AICAR + PPi + H+ | cytosol | 2.4.2.7 | pmib:BB2000_0302 or syf:Synpcc7942_2454 | -
rxn01962_c: XTP pyrophosphohydrolase | XTP + H2O => PPi + 2 H+ + XMP | cytosol | 3.6.1.-, 3.6.1.19, 3.6.1.66 | pbq:C3V37_07720 or pmr:PMI0333 or cst:CLOST_0588 | -
rxn02103_c: (S)-Ureidoglycolate:NADP+ oxidoreductase | Ureidoglycolate + NADP <=> Oxalurate + NADPH + H+ | cytosol | 1.1.1.154 | pmr:PMI0702 | -
rxn02102_c: (S)-Ureidoglycolate:NAD+ oxidoreductase | NAD + Ureidoglycolate <=> Oxalurate + NADH + H+ | cytosol | 1.1.1.154, 1.1.1.350 | pmr:PMI0702 | -
rxn31973_c: 5'-Nucleotidase | H2O + AMP => Phosphate + Adenosine | cytosol | 3.1.3.5 | pmr:PMI2177 or pmr:PMI2239 or pmr:PMI0047 | -
rxn28100_c: Glutamine Ribosylpyrophosphate 5-Phosphate Amidotransferase | H2O + L-Glutamine + PRPP => PPi + L-Glutamate + H+ + 5-Phosphoribosylamine | cytosol | 2.4.2.14 | pmr:PMI1783 | -
rxn27916_c: Phosphoribosylglycinamide Synthetase | 5-Phosphoribosylamine + ATP + Glycine => ADP + Phosphate + H+ + GAR | cytosol | 6.3.4.13 | pmr:PMI2769 | -
rxn35431_c: APS:ATP adenylyltransferase | ATP + APS => Sulfate + H+ + AppppA | cytosol | 2.7.7.53 | mets:DK389_12320 | -
rxn35438_c: Bis(5'-Nucleosyl)-Tetraphosphatase (Symmetrical) | AppppA + H2O <=> 2 ADP | cytosol | 3.6.1.41 | pmr:PMI2336 | -
rxn00133_c: P1,P4-Bis(5'-Adenosyl)-Tetraphosphate Adenylohydrolase | H2O + AppppA <=> ATP + AMP + H+ | cytosol | 3.6.1.17, 3.6.1.61 | mhd:Marky_0630 | -
rxn35428_c: ADP:ATP adenylyltransferase | ATP + ADP => Phosphate + H+ + AppppA | cytosol | 2.7.7.53 | mets:DK389_12320 | -